One subsystem of AGORA 1.03 Clostridium botulinum E1 str. 'BoNT E Beluga', a genome-scale metabolic model of Clostridium botulinum E1 str. 'BoNT E Beluga': 21 reactions and 15 genes.

reaction | equation | compartment | EC | gene rule | PMID
Meso-diaminopimelate D-dehydrogenase | meso-2,6-Diaminoheptanedioate + H2O + NADP+ ⇌ H+ + L-2-Amino-6-oxopimelate + NADPH + Ammonium | cytosol | - | g.2143.peg.3359 | -
dihydrofolate synthase | ATP + Dihydropteroate + L-glutamate(1-) → ADP + 7,8-Dihydrofolate + H+ + phosphate | cytosol | 6.3.2.12, 6.3.2.17 | 536233.3.peg.1163 | -
dihydrofolate reductase | 7,8-Dihydrofolate + NADP+ ⇌ Folate + NADPH | cytosol | - | g.2143.peg.2511 or g.2143.peg.3710 | -
Dihydrofolate Reductase | 7,8-Dihydrofolate + H+ + NADPH ⇌ NADP+ + 5,6,7,8-Tetrahydrofolate | cytosol | 1.5.1.3 | 536233.3.peg.3691 or 536233.3.peg.938 | -
Folylpolyglutamate Synthetase | ATP + 4 L-glutamate(1-) + 5,6,7,8-Tetrahydrofolate → pentaglutamyl folate (THF) + ADP + 3 H2O + H+ + phosphate | cytosol | - | 536233.3.peg.1163 | -
TetrahydrofolateL-glutamate gamma-ligase (ADP-forming) | ATP + L-glutamate(1-) + 5,6,7,8-Tetrahydrofolate → ADP + H+ + phosphate + Tetrahydrofolyl-[Glu](2) | cytosol | 6.3.2.17 | (g.2143.peg.428) and (g.2143.peg.428) | -
Formate-Tetrahydrofolate Ligase | ATP + Formate + 5,6,7,8-Tetrahydrofolate → 10-Formyltetrahydrofolate + ADP + phosphate | cytosol | - | g.2143.peg.2639 | -
Folylpolyglutamate Synthetase (10Fthf) | 10-Formyltetrahydrofolate + ATP + 4 L-glutamate(1-) → 10-formyltetrahydrofolate-[Glu](5) + ADP + 3 H2O + H+ + phosphate | cytosol | - | (g.2143.peg.428) and (g.2143.peg.428) | -
Methenyltetrahydrofolate Cyclohydrolase | H2O + 5,10-Methenyltetrahydrofolate ⇌ 10-Formyltetrahydrofolate + H+ | cytosol | 1.5.1.15, 3.5.4.9 | ((g.2143.peg.2639)) or ((g.2143.peg.352) and (g.2143.peg.352)) | -
Glutamate formiminotransferase (EC 2.1.2.5) @ Glutamate formyltransferase | 5-Formiminotetrahydrofolate + L-glutamate(1-) ⇌ N-Formimidoyl-L-glutamate + H+ + 5,6,7,8-Tetrahydrofolate | cytosol | - | g.2143.peg.1364 | -
Glycine Cleavage System | Glycine + NAD+ + 5,6,7,8-Tetrahydrofolate → CO2 + 5,10-Methylenetetrahydrofolate + NADH + Ammonium | cytosol | 1.4.4.2, 1.8.1.4, 2.1.2.10 | g.2143.peg.1911 | -
methylenetetrahydrofolate reductase NADPH2 | 5-Methyltetrahydrofolate + NADP+ ⇌ 2 H+ + 5,10-Methylenetetrahydrofolate + NADPH | cytosol | - | g.2143.peg.3514 | -
Methylenetetrahydrofolate Dehydrogenase (NADP) | 5,10-Methylenetetrahydrofolate + NADP+ ⇌ 5,10-Methenyltetrahydrofolate + NADPH | cytosol | 1.5.1.5 | (g.2143.peg.352) and (g.2143.peg.352) | -
aminomethyltransferase | 5-formyltetrahydrofolate(2-) + H+ ⇌ H2O + 5,10-Methenyltetrahydrofolate | cytosol | - | g.2143.peg.1911 | -
Formiminotetrahydrofolate Cyclodeaminase (Ec 4.3.1.4) | 5-Formiminotetrahydrofolate + 2 H+ ⇌ 5,10-Methenyltetrahydrofolate + Ammonium | cytosol | - | g.2143.peg.766 | -
5-Methyltetrahydrofolate:NAD+ Oxidoreductase / Ec:1.5.1.20 | 5-Methyltetrahydrofolate + NAD+ ⇌ 2 H+ + 5,10-Methylenetetrahydrofolate + NADH | cytosol | - | g.2143.peg.3514 | -
5-Formethyltetrahydrofolate Cyclo-Ligase | 5-formyltetrahydrofolate(2-) + ATP → ADP + 5,10-Methenyltetrahydrofolate + phosphate | cytosol | 6.3.3.2 | g.2143.peg.2675 | -
GTP 7, 8-8, 9-Dihydrolase | GTP + H2O → Formamidopyrimidine nucleoside triphosphate | cytosol | 3.5.4.16 | g.2143.peg.1337 | -
Formamidopyrimidine Nucleoside Triphosphate 7, 8-8, 9-Dihydrolase | Formamidopyrimidine nucleoside triphosphate + H2O → 2,5-Diaminopyrimidine nucleoside triphosphate + Formate + H+ | cytosol | 3.5.4.16 | g.2143.peg.1337 | -
GTP 7, 8-8, 9-Dihydrolase | 2,5-Diaminopyrimidine nucleoside triphosphate → 2,5-Diamino-6-(5-triphosphoryl-3,4-trihydroxy-2-oxopentyl)- amino-4-oxopyrimidine | cytosol | 3.5.4.16 | g.2143.peg.1337 | -
2-Amino-4-Hydroxy-6- (Erythro-1, 2, 3-Trihydroxypropyl) Dihydropteridine Triphosphate 7, 8-8, 9-Dihydrolase | 7,8-dihydroneopterin 3-triphosphate(4-) + H2O → 2,5-Diamino-6-(5-triphosphoryl-3,4-trihydroxy-2-oxopentyl)- amino-4-oxopyrimidine | cytosol | 3.5.4.16 | g.2143.peg.1337 | -

Subsystem: Folate metabolism